AGORA2 Bacillus cereus BAG3O 1: Glycolysis/gluconeogenesis
Organism: Bacillus cereus BAG3O 1
37 reactions and 66 genes.

reaction | equation | compartment | EC | gene rule | PMID
6PHBG: 6-phospho-beta-glucosidase | H2O + Salicin 6-phosphate -> 2-(Hydroxymethyl)phenol + D-Glucose 6-phosphate | cytosol | 3.2.1.86 | WP_000145757.1 or KQ1_RS04640 or KQ1_RS28005 | -
G6PI: alpha-D-Glucose 6-phosphate ketol-isomerase | D-Glucose 6-phosphate <-> beta-D-glucose 6-phosphate | cytosol | 5.3.1.9 | WP_016085756.1 or KQ1_RS26610 | -
G6PI3: beta-D-Glucose 6-phosphate ketol-isomerase | beta-D-glucose 6-phosphate <-> D-Fructose 6-phosphate | cytosol | 5.3.1.9 | WP_016085756.1 or KQ1_RS26610 | -
PFK: Phosphofructokinase | ATP + D-Fructose 6-phosphate -> ADP + D-Fructose 1,6-bisphosphate + H+ | cytosol | 2.7.1.11 | 1085388.3.4680_22.peg | -
FBA: Fructose-Bisphosphate Aldolase | D-Fructose 1,6-bisphosphate <-> Dihydroxyacetone phosphate + Glyceraldehyde 3-phosphate | cytosol | 4.1.2.13 | 1085388.3.5849_5.peg | -
TPI: Triose-Phosphate Isomerase | Dihydroxyacetone phosphate <-> Glyceraldehyde 3-phosphate | cytosol | 5.3.1.1 | 1085388.3.5638_45.peg | -
D_GLY3PRi: glyceraldehyde-3-phosphate dehydrogenase (NADP+) irreversible | Glyceraldehyde 3-phosphate + H2O + NADP+ -> 3-Phospho-D-glycerate + 2 H+ + NADPH | cytosol | - | KQ1_RS04035 | -
GLY3PPH: D-Glycerate-3-phosphate phosphohydrolase | 3-Phospho-D-glycerate + H2O -> D-glycerate + phosphate | cytosol | - | WP_016085709.1 | -
PGK: Phosphoglycerate Kinase | 3-Phospho-D-glycerate + ATP <-> 3-Phospho-D-glyceroyl phosphate + ADP | cytosol | 2.7.2.3 | 1085388.3.5639_30.peg | -
DPGM: Diphosphoglyceromutase | 3-Phospho-D-glyceroyl phosphate <-> 2,3-bisphosphonato-D-glycerate(5-) + H+ | cytosol | 5.4.2.4 | KQ1_RS21360 | -
GAPD: Glyceraldehyde-3-Phosphate Dehydrogenase | Glyceraldehyde 3-phosphate + NAD+ + phosphate <-> 3-Phospho-D-glyceroyl phosphate + H+ + NADH | cytosol | 1.2.1.12, 1.2.1.59 | 1085388.3.5640_11.peg | -
GAPD_NADP: D-Glyceraldehyde-3-phosphate:NADP+ oxidoreductase(phosphorylating) | Glyceraldehyde 3-phosphate + NADP+ + phosphate <-> 3-Phospho-D-glyceroyl phosphate + H+ + NADPH | cytosol | 1.2.1.13, 1.2.1.59 | 1085388.3.4662_15.peg or 1085388.3.763_12.peg | -
PGM: Phosphoglycerate Mutase | D-Glycerate 2-phosphate <-> 3-Phospho-D-glycerate | cytosol | 5.4.2.1, 5.4.2.11, 5.4.2.12 | 1085388.3.2416_33.peg or 1085388.3.5637_34.peg | -
FBP: Fructose-Bisphosphatase | D-Fructose 1,6-bisphosphate + H2O -> D-Fructose 6-phosphate + phosphate | cytosol | 3.1.3.11 | 1085388.3.5497_10.peg or 1085388.3.5847_10.peg | -
PGI: Glucose-6-Phosphate Isomerase | D-Glucose 6-phosphate <-> D-Fructose 6-phosphate | cytosol | 5.3.1.9 | 1085388.3.5431_27.peg | -
PGMT: Phosphoglucomutase | D-Glucose 1-phosphate <-> D-Glucose 6-phosphate | cytosol | 5.4.2.2, 5.4.2.5, 5.4.2.8 | WP_016135921.1 or WP_016135334.1 | -
6PHBG2: Salicin 6 phosphate glucohydrolase | H2O + Salicin 6-phosphate -> 2-(Hydroxymethyl)phenol + beta-D-glucose 6-phosphate | cytosol | 3.2.1.86 | (WP_000145757.1 or KQ1_RS04640 or KQ1_RS28005) or (WP_000145757.1 or KQ1_RS28005 or KQ1_RS04640) | -
AB6PGH: Arbutin 6-phosphate glucohydrolase | Arbutin 6-phosphate + H2O -> D-Glucose 6-phosphate + Hydroquinone | cytosol | 3.2.1.86 | WP_000145757.1 or KQ1_RS28005 or KQ1_RS04640 | -
AB6PGH2: Arbutin 6-phosphate glucohydrolase | Arbutin 6-phosphate + H2O -> beta-D-glucose 6-phosphate + Hydroquinone | cytosol | 3.2.1.86 | (KQ1_RS28005 or KQ1_RS04640 or WP_000145757.1) or (KQ1_RS04640 or KQ1_RS28005 or WP_000145757.1) | -
ALCD2x: alcohol dehydrogenase (ethanol) | Ethanol + NAD+ <-> Acetaldehyde + H+ + NADH | cytosol | 1.1.1.1, 1.1.1.71 | (WP_033659680.1 or WP_016133676.1 or KQ1_RS11035 or KQ1_RS12805 or KQ1_RS21860 or WP_016087690.1) or (WP_016087690.1 or KQ1_RS21860 or KQ1_RS11035 or KQ1_RS12805 or WP_033659680.1 or WP_016133676.1) | -
ALDD2x: Aldehyde Dehydrogenase (Acetaldehyde, NAD) | Acetaldehyde + H2O + NAD+ -> Acetate + 2 H+ + NADH | cytosol | 1.2.1.3, 1.2.1.5 | WP_016134710.1 or WP_016088813.1 or KQ1_RS17465 or WP_016135113.1 or KQ1_RS06205 | -
ACS: Acetyl Coenzyme A Synthetase | Acetate + ATP + CoA -> Acetyl-CoA + AMP + Diphosphate | cytosol | 6.2.1.1 | KQ1_RS23330 | -
PDHbr: pyruvate dehydrogenase (dihydrolipoamide) reversible | S-Acetyldihydrolipoamide + CoA <-> Acetyl-CoA + dihydrolipoamide | cytosol | 2.3.1.12 | KQ1_RS19855 or KQ1_RS13395 | -
PDHc: pyruvate dehydrogenase (dihydrolipoamide dehydrogenase) | dihydrolipoamide + NAD+ -> H+ + lipoamide + NADH | cytosol | 1.8.1.4 | KQ1_RS20850 or KQ1_RS19850 or KQ1_RS13390 | -
THMPPC: Thiamin diphosphate carboxylase | Acetaldehyde + Thiamine diphosphate <-> Hydroxy ethyl Thiamin diphosphate | cytosol | - | KQ1_RS12040 or KQ1_RS12040 | -
ALDD8x: aldehyde dehydrogenase D glyceraldehyde NAD | D-Glyceraldehyde + H2O + NAD+ -> D-glycerate + 2 H+ + NADH | cytosol | - | KQ1_RS06205 or WP_016135113.1 or WP_016088813.1 or WP_016134710.1 or KQ1_RS17465 | -
BGLA1: 6-phospho-beta-glucosidase | 6-Phospho-beta-D-glucosyl-(1,4)-D-glucose + H2O -> D-Glucose 6-phosphate + D-glucose | cytosol | 3.2.1.86 | (KQ1_RS28005 or KQ1_RS04640 or WP_000145757.1) or (WP_000145757.1 or KQ1_RS28005 or KQ1_RS04640) | -
HEX1: Hexokinase (D-Glucose:ATP) | ATP + D-glucose -> ADP + D-Glucose 6-phosphate + H+ | cytosol | 2.7.1.1, 2.7.1.2 | WP_016086272.1 or KQ1_RS21340 | -
ENO: Enolase | D-Glycerate 2-phosphate <-> H2O + Phosphoenolpyruvate | cytosol | 4.2.1.11 | 1085388.3.5636_3.peg | -
PYK: Pyruvate Kinase | ADP + H+ + Phosphoenolpyruvate -> ATP + Pyruvate | cytosol | 2.7.1.40 | 1085388.3.3354_36.peg or 1085388.3.4679_36.peg | -
LDH_L: L-Lactate Dehydrogenase | L-lactate + NAD+ <-> H+ + NADH + Pyruvate | cytosol | 1.1.1.27 | (KQ1_RS24445 or WP_000715344.1 or KQ1_RS27095 or WP_016088332.1 or KQ1_RS09165 or WP_016085687.1) or (KQ1_RS27095 or WP_016088332.1 or WP_016085687.1 or KQ1_RS09165 or KQ1_RS24445 or WP_000715344.1) | -
PPS: phosphoenolpyruvate synthase | ATP + H2O + Pyruvate -> AMP + 2 H+ + Phosphoenolpyruvate + phosphate | cytosol | 2.7.9.2 | KQ1_RS15145 | -
FRUK: fructose-1-phosphate kinase | ATP + D-Fructose 1-phosphate -> ADP + D-Fructose 1,6-bisphosphate + H+ | cytosol | 2.7.1.56 | (WP_016086705.1 or KQ1_RS18435 or KQ1_RS08620 or WP_000562122.1) and unknown gene | -
GLGC: glucose-1-phosphate adenylyltransferase | ATP + D-Glucose 1-phosphate + H+ -> ADP alpha-D-glucoside(2-) + Diphosphate | cytosol | 2.7.7.27 | (KQ1_RS24425 or WP_000057614.1 or WP_016135560.1) and KQ1_RS24420 | -
HEXb: ATPD-glucose 6-phosphotransferase | ATP + beta D-glucose -> ADP + beta-D-glucose 6-phosphate + H+ | cytosol | 2.7.1.1 | WP_016086272.1 or KQ1_RS21340 | -
PEHL: 3-Phospho-D-erythronate hydro-lyase | 3-Phospho-D-erythronate <-> H2O + Phosphoenol-4-deoxy-3-tetrulosonate | cytosol | - | WP_016135553.1 or KQ1_RS24355 | -
PFK_2: Phosphofructokinase | ATP + D-Tagatose 6-phosphate -> ADP + H+ + D-Tagatose 1,6-biphosphate | cytosol | 2.7.1.11 | ((WP_016086705.1 or KQ1_RS18435 or KQ1_RS08620 or WP_000562122.1) and unknown gene) or KQ1_RS22970 or (KQ1_RS00050 or WP_016085325.1 or KQ1_RS00045) | -